One subsystem of Lreu_ra_me (Lactobacillus_reuteri_MM41A_GEM), a genome-scale metabolic model of Limosilactobacillus reuteri: 14 reactions and 12 genes.

1. cobalt-precorrin-3 (C17)-methyltransferase;cobalt-precorrin 3 methyltransferase
   cobalt-precorrin-3 + S-Adenosyl-L-methionine => S-adenosyl-L-homocysteine + cobalt-precorrin-4  (unknownCompartment1)
   Genes: MBLCLPDI_01870

2. cobalt precorrin-4 (C11)-methyltransferase
   cobalt-precorrin-4 + S-Adenosyl-L-methionine => S-adenosyl-L-homocysteine + cobalt-precorrin-5A + H+  (unknownCompartment1)
   Genes: MBLCLPDI_01872
   Evidence: PMID 9665173

3. cobalt-precorrin 5A hydrolase
   cobalt-precorrin-5A + H2O => acetaldehyde + cobalt-precorrin-5B + H+  (unknownCompartment1)
   Genes: MBLCLPDI_01871

4. cobalt-precorrin-5B (C1)-methyltransferase
   cobalt-precorrin-5B + S-Adenosyl-L-methionine => S-adenosyl-L-homocysteine + cobalt-precorrin-6A  (unknownCompartment1)
   Genes: MBLCLPDI_01875

5. cobalt-precorrin-6A reductase
   cobalt-precorrin-6A + NADH => cobalt-precorrin-6B + NAD+  (unknownCompartment1)
   Genes: MBLCLPDI_01869

6. cobalt-precorrin-6B (C15)-methyltransferase [decarboxylating]
   cobalt-precorrin-6B + H+ + S-Adenosyl-L-methionine => S-adenosyl-L-homocysteine + CO2 + cobalt-precorrin-7  (unknownCompartment1)
   Genes: MBLCLPDI_01873

7. cobalt-precorrin-7 (C5)-methyltransferase
   cobalt-precorrin-7 + S-Adenosyl-L-methionine => S-adenosyl-L-homocysteine + cobalt-precorrin-8  (unknownCompartment1)
   Genes: MBLCLPDI_01874

8. cobalt-precorrin-8 methylmutase
   cobalt-precorrin-8 => cobyrinate + H+  (unknownCompartment1)
   Genes: MBLCLPDI_01876

9. cobyrinate a,c-diamide synthase;cobyrinate A,C-diamide synthase
   2 ATP + cobyrinate + 2 L-glutamine + 2 H2O => 2 ADP + cob(II)yrinate a,c-diamide + 2 L-glutamate + 2 H+ + 2 phosphate  (unknownCompartment1)
   Genes: MBLCLPDI_01878

10. uroporphyrinogen-III C-methyltransferase;uroporphyrin-III (C2)-methyltransferase;S-adenosyl-L-methionine:uroporphyrinogen-III C-methyltransferase;uroporphyrinogen-III (C2)-methyltransferase
   S-Adenosyl-L-methionine + uroporphyrinogen-III => S-adenosyl-L-homocysteine + precorrin-1 + H+  (unknownCompartment1)
   Genes: MBLCLPDI_01868

11. uroporphyrinogen-III (C7)-methyltransferase;uroporphyrin-III (C7)-methyltransferase;precorrin-1 C-methyltransferase;S-adenosyl-L-methionine:precorrin-1 C-methyltransferase
   precorrin-1 + S-Adenosyl-L-methionine => S-adenosyl-L-homocysteine + precorrin-2  (unknownCompartment1)
   Genes: MBLCLPDI_01868

12. precorrin-2 dehydrogenase
   precorrin-2 + NAD+ => NADH + 2 H+ + sirohydrochlorin  (unknownCompartment1)
   Genes: MBLCLPDI_01868

13. sirohydrochlorin cobaltochelatase
   Co2+ + sirohydrochlorin => cobalt-sirohydrochlorin + 2 H+  (unknownCompartment1)
   Genes: MBLCLPDI_01867

14. cobalt-sirohydrochlorin (C20)-methyltransferase
   cobalt-sirohydrochlorin + S-Adenosyl-L-methionine => S-adenosyl-L-homocysteine + cobalt-factor III + H+  (unknownCompartment1)
   Genes: MBLCLPDI_01866

Subsystem: cob(II)yrinate a,c-diamide biosynthesis I (early cobalt insertion)